One subsystem of Model Exported from COBRA Toolbox (emilpaulitz/PCM), a genome-scale metabolic model of an organism or community that the file does not name: 6 reactions and 4 genes.

reaction | equation | compartment | EC | gene rule | PMID
L-glutamate:ferredoxin oxidoreductase (transaminating) | alpha-Ketoglutarate, 2-Oxoglutarate + Glutamine + 2 H+, proton + 2 Reduced ferredoxin + 0.30047 prot_G00566 => 2 Glutamate + 2 Oxidized ferredoxin | chloroplast | 1.4.7.1 | ATTsu_0_2G40330 | -
L-glutamate:ferredoxin oxidoreductase (transaminating) | alpha-Ketoglutarate, 2-Oxoglutarate + Glutamine + 2 H+, proton + 2 Reduced ferredoxin + 0.298901 prot_G01291 => 2 Glutamate + 2 Oxidized ferredoxin | chloroplast | 1.4.7.1 | ATTsu_0_5G13070 | -
L-glutamate:ferredoxin oxidoreductase (transaminating) | alpha-Ketoglutarate, 2-Oxoglutarate + Glutamine + 2 H+, proton + 2 Reduced ferredoxin + 0.409446 prot_G01558 => 2 Glutamate + 2 Oxidized ferredoxin | chloroplast | 1.4.7.1 | ATTsu_0_5G52420 | -
acetyl-CoA:oxaloacetate C-acetyltransferase (thioester-hydrolysing) | H2O, water + [FA0705] CoA 2:0 [Acetyl coenzyme A] + Oxaloacetate + 0.447799 prot_standard => H+, proton + Citrate + CoA | chloroplast | 2.3.3.1, 2.3.3.3, 2.3.3.5, 2.3.3.16 | - | -
citrate hydro-lyase (cis-aconitate-forming) | Citrate + 4.73108 prot_G00582 => H2O, water + cis-Aconitate | chloroplast | 4.2.1.3 | ATTsu_0_2G13550 | -
citrate hydro-lyase (cis-aconitate-forming) (reversible) | H2O, water + cis-Aconitate + 4.82206 prot_G00582 => Citrate | chloroplast | 4.2.1.3 | ATTsu_0_2G13550 | -

Subsystem: MetaCyc:nitrogen remobilization from senescing leaves